Terpenoid backbone biosynthesis in Ralstonia metallidurans (strain CH34 / ATCC 43123 / DSM 2839)
Subsystem of Path2Models BMID000000140463, a genome-scale metabolic model of Ralstonia metallidurans (strain CH34 / ATCC 43123 / DSM 2839). It holds 18 reactions and 34 genes.
The model assigns no subsystems; reactions are grouped by the KEGG pathway of their KEGG reaction, so a group may be only a fragment of its pathway. Arrows are two-way because the pipeline did not curate directions.

1. Acetyl-CoA:acetyl-CoA C-acetyltransferase, EC 2.3.1.16, 2.3.1.9
   CoA + acetoacetyl-CoA(4-) ⇌ 2 acetyl-CoA(4-)  (intracellular)
   Genes: Rmet_0106 or Rmet_1357 or Rmet_1362 or Rmet_1853 or Rmet_3805 or Rmet_4413 or Rmet_5156 or Rmet_5432 or Rmet_5499 or Rmet_5510
   KEGG R00238

2. 1-Deoxy-D-xylulose-5-phosphate pyruvate-lyase (carboxylating), EC 2.2.1.7
   H(+) + pyruvate + D-glyceraldehyde 3-phosphate ⇌ CO(2) + 1-deoxy-D-xylulose 5-phosphate(2-)  (intracellular)
   Genes: Rmet_2615 or MetaCyc_GJ5G_2790_MONOMER
   KEGG R05636

3. 1-Deoxy-D-xylulose-5-phosphate isomeroreductase, EC 1.1.1.267
   H(+) + NADPH + 1-deoxy-D-xylulose 5-phosphate(2-) ⇌ 2-C-methyl-D-erythritol 4-phosphate(2-) + NADP(+)  (intracellular)
   Genes: Rmet_1441 or MetaCyc_GJ5G_1502_MONOMER
   KEGG R05688

4. CTP: 2-C-Methyl-D-erythritol 4-phosphate cytidylyltransferase, EC 2.7.7.60
   H(+) + diphosphate(3-) + 4-CDP-2-C-methyl-D-erythritol(2-) ⇌ H(+) + 2-C-methyl-D-erythritol 4-phosphate(2-) + CTP(3-)  (intracellular)
   Genes: Rmet_1954 or MetaCyc_GJ5G_2062_MONOMER
   KEGG R05633

5. dimethyallyl diphosphate:NADP+ oxidoreductase, EC 1.17.1.2
   Dimethylallyl diphosphate + H2O + NADP(+) ⇌ H(+) + NADPH + 1-hydroxy-2-methyl-2-(E)-butenyl 4-diphosphate  (intracellular)
   Genes: Rmet_2868 or Rmet_4169 or MetaCyc_GJ5G_4601_MONOMER or MetaCyc_GJ5G_3063_MONOMER
   KEGG R07219

6. (E)-4-hydroxy-3-methylbut-2-en-1-yl-diphosphate:oxidized ferredoxin oxidoreductase (hydrating), EC 1.17.7.1
   H(+) + 2-C-methyl-D-erythritol 2,4-cyclic diphosphate(2-) + 2 reduced ferredoxin ⇌ 2 oxidized ferredoxin + H2O + 1-hydroxy-2-methyl-2-(E)-butenyl 4-diphosphate  (intracellular)
   Genes: Rmet_2106 or MetaCyc_GJ5G_2230_MONOMER
   KEGG R08689

7. R08210, EC 1.17.1.2
   Dimethylallyl diphosphate + H2O + NAD(+) ⇌ H(+) + NADH(2-) + 1-hydroxy-2-methyl-2-(E)-butenyl 4-diphosphate  (intracellular)
   Genes: Rmet_2868 or Rmet_4169
   KEGG R08210

8. isopentenyl-diphosphate:NAD(P)+ oxidoreductase, EC 1.17.1.2
   H2O + NADP(+) + Isopentenyl diphosphate ⇌ H(+) + NADPH + 1-hydroxy-2-methyl-2-(E)-butenyl 4-diphosphate  (intracellular)
   Genes: Rmet_2868 or Rmet_4169 or MetaCyc_GJ5G_4601_MONOMER or MetaCyc_GJ5G_3063_MONOMER
   KEGG R05884

9. isopentenyl-diphosphate:NAD+ oxidoreductase, EC 1.17.1.2
   H2O + NAD(+) + Isopentenyl diphosphate ⇌ H(+) + NADH(2-) + 1-hydroxy-2-methyl-2-(E)-butenyl 4-diphosphate  (intracellular)
   Genes: Rmet_2868 or Rmet_4169
   KEGG R08209

10. 2-trans,6-trans-farnesol:NADP+ 1-oxidoreductase, EC 1.1.1.216
   H(+) + (2E,6E)-farnesal + NADPH ⇌ (2E,6E)-farnesol + NADP(+)  (intracellular)
   KEGG R03264

11. ATP:4-(Cytidine 5'-diphospho)-2-C-methyl-D-erythritol 2-phosphotransferase, EC 2.7.1.148
   H(+) + 4-CDP-2-C-methyl-D-erythritol 2-phosphate + ADP ⇌ 4-CDP-2-C-methyl-D-erythritol(2-) + ATP  (intracellular)
   Genes: Rmet_0290 or MetaCyc_GJ5G_300_MONOMER
   KEGG R05634

12. 2-Phospho-4-(cytidine 5'-diphospho)-2-C-methyl-D-erythritol CMP-lyase (cyclizing), EC 4.6.1.12
   4-CDP-2-C-methyl-D-erythritol 2-phosphate ⇌ 2-C-methyl-D-erythritol 2,4-cyclic diphosphate(2-) + CMP  (intracellular)
   Genes: Rmet_1953 or MetaCyc_GJ5G_2061_MONOMER
   KEGG R05637

13. CAAX protease, EC 3.4.22.-, 3.4.24.84
   H2O + S-Farnesyl protein ⇌ a peptide + Protein C-terminal S-farnesyl-L-cysteine  (intracellular)
   Genes: Rmet_2575
   KEGG R09845

14. Isopentenyl-diphosphate delta3-delta2-isomerase, EC 5.3.3.2
   Dimethylallyl diphosphate ⇌ Isopentenyl diphosphate  (intracellular)
   KEGG R01123

15. GPPSYN-RXN, EC 2.5.1.1, 2.5.1.10, 2.5.1.29
   Dimethylallyl diphosphate + Isopentenyl diphosphate ⇌ Geranyl diphosphate + diphosphate(3-)  (intracellular)
   Genes: Rmet_2616
   KEGG R01658

16. Geranyl-diphosphate:isopentenyl-diphosphate geranyltrans-transferase, EC 2.5.1.1, 2.5.1.10, 2.5.1.29
   Geranyl diphosphate + Isopentenyl diphosphate ⇌ diphosphate(3-) + Farnesyl diphosphate  (intracellular)
   Genes: Rmet_2616 or MetaCyc_GJ5G_2791_MONOMER
   KEGG R02003

17. (2E,6E)-farnesyl-diphosphate:isopentenyl-diphosphate cistransferase (adding 8 isopentenyl units), EC 2.5.1.31
   Farnesyl diphosphate + 8 Isopentenyl diphosphate ⇌ 8 diphosphate(3-) + Undecaprenyl diphosphate  (intracellular)
   Genes: Rmet_1439 or MetaCyc_GJ5G_5614_MONOMER or MetaCyc_GJ5G_1500_MONOMER
   KEGG R06447

18. (2E,6E)-farnesyl-diphosphate:isopentenyl-diphosphate farnesyltranstransferase (adding 5 isopentenyl units), EC 2.5.1.90
   Farnesyl diphosphate + 5 Isopentenyl diphosphate ⇌ 5 diphosphate(3-) + all-trans-Octaprenyl diphosphate  (intracellular)
   Genes: Rmet_3107 or MetaCyc_GJ5G_3314_MONOMER
   KEGG R09248

Genes: Rmet_0106, Rmet_1357, Rmet_1362, Rmet_1853, Rmet_3805, Rmet_4413, Rmet_5156, Rmet_5432, Rmet_5499, Rmet_5510, Rmet_2615, MetaCyc_GJ5G_2790_MONOMER, Rmet_1441, MetaCyc_GJ5G_1502_MONOMER, Rmet_1954, MetaCyc_GJ5G_2062_MONOMER, Rmet_0290, MetaCyc_GJ5G_300_MONOMER, Rmet_1953, MetaCyc_GJ5G_2061_MONOMER, Rmet_2106, MetaCyc_GJ5G_2230_MONOMER, Rmet_2868, Rmet_4169, MetaCyc_GJ5G_4601_MONOMER, MetaCyc_GJ5G_3063_MONOMER, Rmet_2616, MetaCyc_GJ5G_2791_MONOMER, Rmet_1439, MetaCyc_GJ5G_5614_MONOMER, MetaCyc_GJ5G_1500_MONOMER, Rmet_3107, MetaCyc_GJ5G_3314_MONOMER, Rmet_2575